One subsystem of iCTH669 (maranasgroup/ctRBA), a genome-scale metabolic model of an organism or community that the file does not name: 3 reactions and 3 genes.
The model file names no subsystems; reactions are grouped by the subsystem or pathway that their identifiers have in BiGG, VMH, KEGG or MetaCyc, so a group may be only a fragment of its pathway.

1. UDPglucose:1,2-diacylglycerol 3-D-glucosyltransferase, EC 2.4.1.157
   0.001 1 2 Diacyl sn glycerol c + UDP glucose c => 0.001 monoglucosyldiglycerol + H plus c + UDP_c  (cytosol)
   Genes: GenBank_Monogalactosyldiacylglycerol_synthase_Clo1313_0728
   KEGG R02689; MetaNetX MNXR57071

2. D-Glyceraldehyde dehydrogenase, EC 1.2.1.3
   D Glyceraldehyde c + H2O_c + NAD_c <=> Glycerate_c + 2 H plus c + NADH_c  (cytosol)
   Genes: GenBank_Aldehyde_Dehydrogenase_Clo1313_2911
   KEGG R01752

3. Glycerol dehydratase, EC 4.2.1.30
   Glycerol_c => 3 Hydroxypropanal c + H2O_c  (cytosol)
   Genes: GPR_unknown
   KEGG R01047

Genes: GenBank_Aldehyde_Dehydrogenase_Clo1313_2911, GenBank_Monogalactosyldiacylglycerol_synthase_Clo1313_0728, GPR_unknown

Subsystem: Glycerolipid metabolism